NAD Metabolism in Cellulosilyticum lentocellum DSM 5427
Subsystem of Cellulosilyticum lentocellum DSM 5427 (cgj-tang/MAMBO_MCMC_run), a genome-scale metabolic model of Cellulosilyticum lentocellum DSM 5427. It holds 6 reactions and 7 genes.
The model file names no subsystems; reactions are grouped by the subsystem or pathway that their identifiers have in BiGG, VMH, KEGG or MetaCyc, so a group may be only a fragment of its pathway.

reaction | equation | compartment | EC | gene rule | PMID
NADS2: NAD synthase (glutamine-hydrolysing) | ATP + Deamino-NAD+ + L-glutamine + H2O => AMP + L-glutamate(1-) + H+ + NAD+ + Diphosphate | cytosol | 6.3.5.1 | g.2732.peg.202 or g.2732.peg.3860 | -
NMNPH: NMN phosphatase | ADP + H+ + NMN => ATP + N-Ribosylnicotinamide | cytosol | 3.1.3.2 | g.2732.peg.921 or g.2732.peg.2393 | -
PNP: purine-nucleoside phosphorylase | phosphate + N-Ribosylnicotinamide <=> H+ + Nicotinamide + alpha-D-Ribose 1-phosphate | cytosol | 3.4.2.1 | g.2732.peg.3444 | -
NMNS: NMN synthetase | H+ + Nicotinamide + 5-Phospho-alpha-D-ribose 1-diphosphate => NMN + Diphosphate | cytosol | 2.7.4.6 | g.2732.peg.3220 | -
r0527: Nicotinamide-D-ribonucleotide amidohydrolase Nicotinate and nicotinamide metabolism EC:3.5.1.42 | H2O + NMN <=> Ammonium + Nicotinate D-ribonucleotide | cytosol | 3.5.1.42 | g.2732.peg.2517 | -
NP1_r: nucleotide phosphatase | H+ + Nicotinate + alpha-D-Ribose 1-phosphate <=> Nicotinate D-ribonucleoside + phosphate | cytosol | 2.4.2.1 | g.2732.peg.3444 | -